Starch and sucrose metabolism in an organism or community that the file does not name
Subsystem of sbicolor_plastidial_model_noOrganellar (samseaver/omic_amn_mm), a genome-scale metabolic model of an organism or community that the file does not name. It holds 3 reactions and 9 genes.
The model file names no subsystems; reactions are grouped by the subsystem or pathway that their identifiers have in BiGG, VMH, KEGG or MetaCyc, so a group may be only a fragment of its pathway.

reaction | equation | compartment | EC | gene rule | PMID
R06088 | Sucrose + H2O -> ALPHA-D-GLUCOSE + FRUCTOSE | d0 | 3.2.1.20, 3.2.1.26, 3.2.1.48 | Sobic.004G163800 | -
ATP:D-fructose 6-phosphotransferase | ATP + FRUCTOSE -> ADP + H+ + 6-O-phosphonato-beta-D-fructofuranose | d0 | 2.7.1.1, 2.7.1.4 | Sobic.010G095000 | -
UDP-D-glucuronate carboxy-lyase | H+ + UDPglucuronate -> UDP-xylose + CO2 | d0 | 4.1.1.35 | Sobic.001G414650 or Sobic.001G418100 or Sobic.001G376501 or Sobic.003G149500 or Sobic.009G112600 or Sobic.003G442300 or Sobic.003G348800 | -

Genes: Sobic.004G163800, Sobic.010G095000, Sobic.001G414650, Sobic.001G418100, Sobic.001G376501, Sobic.003G149500, Sobic.009G112600, Sobic.003G442300, Sobic.003G348800